iJDZ836 (Fxe/biomodels): Reactions with no subsystem (part 2 of 5)
Organism: Neurospora crassa OR74A
1099 reactions and 667 genes.

191. RXN3O-45-58-45-L2R
   3-hexaprenyl-4-hydroxybenzoate + oxygen + 2 H+ -> 3-hexaprenyl-4,5-dihydroxybenzoate + H2O  (z0)

192. 2-46-1-46-1-46-114-45-RXN-45-L2R
   3-hexaprenyl-4,5-dihydroxybenzoate + S-adenosyl-L-methionine -> 3-hexaprenyl-4-hydroxy-5-methoxybenzoate + S-adenosyl-L-homocysteine + H+  (z0)
   Genes: NCU05982

193. RXN3O-45-73-45-L2R
   3-hexaprenyl-4-hydroxy-5-methoxybenzoate + H+ -> 2-hexaprenyl-6-methoxyphenol + CO2  (z0)

194. RXN3O-45-12-45-L2R
   2-hexaprenyl-6-methoxyphenol + oxygen + 2 H+ -> 2-hexaprenyl-6-methoxy-1,4-benzoquinol + H2O  (z0)
   Genes: NCU02536

195. RXN3O-45-54-45-L2R
   2-hexaprenyl-6-methoxy-1,4-benzoquinol + S-adenosyl-L-methionine -> 2-hexaprenyl-3-methyl-6-methoxy-1,4-benzoquinol + S-adenosyl-L-homocysteine + H+  (z0)
   Genes: NCU09862

196. RXN3O-45-75-45-L2R
   2-hexaprenyl-3-methyl-6-methoxy-1,4-benzoquinol + oxygen + 2 H+ -> 2-hexaprenyl-3-methyl-5-hydroxy-6-methoxy-1,4-benzoquinol + H2O  (z0)
   Genes: NCU03957

197. RXN3O-45-102-45-L2R
   2-hexaprenyl-3-methyl-5-hydroxy-6-methoxy-1,4-benzoquinol + S-adenosyl-L-methionine -> S-adenosyl-L-homocysteine + H+ + ubiquinol-6  (z0)
   Genes: NCU05982

198. 2-46-5-46-1-46-39-45-RXN-45-L2R
   4-hydroxybenzoate + all-trans-nonaprenyl diphosphate -> nonaprenyl-4-hydroxybenzoate + diphosphate  (z0)

199. RXN-45-9278-45-L2R
   nonaprenyl-4-hydroxybenzoate + oxygen + 2 H+ -> 3-nonaprenyl-4,5-dihydroxybenzoate + H2O  (z0)

200. RXN-45-9281-45-L2R
   3-nonaprenyl-4,5-dihydroxybenzoate + S-adenosyl-L-methionine -> S-adenosyl-L-homocysteine + 3-nonaprenyl-4-hydroxy-5-methoxybenzoate + H+  (z0)
   Genes: NCU05982

201. RXN-45-9284-45-L2R
   3-nonaprenyl-4-hydroxy-5-methoxybenzoate + H+ -> CO2 + 2-nonaprenyl-6-methoxyphenol  (z0)

202. RXN-45-9241-45-L2R
   2-nonaprenyl-6-methoxyphenol + oxygen + 4 H+ -> 2-nonaprenyl-6-methoxy-1,4-benzoquinol + H2O  (z0)

203. RXN-45-9242-45-L2R
   2-nonaprenyl-6-methoxy-1,4-benzoquinol + S-adenosyl-L-methionine -> S-adenosyl-L-homocysteine + 2-nonaprenyl-3-methyl-6-methoxy-1,4-benzoquinol + H+  (z0)

204. RXN-45-9243-45-L2R
   2-nonaprenyl-3-methyl-6-methoxy-1,4-benzoquinol + oxygen + H+ -> 3-demethylubiquinol-9 + H2O  (z0)

205. 2-46-1-46-1-46-64-45-RXN-45-L2R
   3-demethylubiquinol-9 + S-adenosyl-L-methionine -> S-adenosyl-L-homocysteine + ubiquinol-9 + 2 H+  (z0)

206. L-45-LACTATE-45-DEHYDROGENASE-45-RXN-45-R2L
   NADH + H+ + pyruvate -> (S)-lactate + NAD+  (z0)
   Genes: tca-17

207. L-45-LACTATE-45-DEHYDROGENASE-45-CYTOCHROME-45-RXN-45-L2R
   2 an oxidized cytochrome c + (S)-lactate -> 2 a reduced cytochrome c + 2 H+ + pyruvate  (z0)
   Genes: NCU08272

208. RXN-45-6161-45-L2R
   H+ + pyruvate -> acetaldehyde + CO2  (z0)
   Genes: cfp or ilv-5

209. RXN3O-45-4157-45-R2L
   pyruvate + L-tyrosine -> L-alanine + 4-hydroxyphenylpyruvate  (z0)
   Genes: NCU03756

210. RXN2T-45-519-45-L2R
   L-arginine + L-asparagine + L-cysteine + L-glutamine + L-glutamate + glycine + L-histidine + L-isoleucine + L-alanine + L-aspartate + L-leucine + L-lysine + L-methionine + L-phenylalanine + L-proline + L-serine + L-threonine + L-tryptophan + L-tyrosine + L-valine <-> an oxidized glutaredoxin  (z0)

211. RXN2T-45-100-45-L2R
   2'-deoxyguanosine-5'-diphosphate + an oxidized glutaredoxin + H2O -> GDP + a reduced glutaredoxin  (z0)

212. RXN0-45-722-45-L2R
   a reduced glutaredoxin + UDP -> dUDP + an oxidized glutaredoxin + H2O  (z0)

213. DUDPKIN-45-RXN-45-L2R
   ATP + dUDP -> ADP + dUTP  (z0)
   Genes: ndk-1

214. DUTP-45-PYROP-45-RXN-45-L2R
   dUTP + H2O -> dUMP + diphosphate + H+  (z0)
   Genes: NCU10893

215. RXN2T-45-143-45-L2R
   dUTP + H2O -> dUDP + H+ + phosphate  (z0)
   Genes: NCU01612 or NCU05802 or NCU01441 or NCU03808 or NCU06318 or NCU02728 or NCU08928 or NCU01143

216. PRODISULFREDUCT-45-A-45-RXN-45-L2R
   2 glutathione + an oxidized glutaredoxin -> glutathione disulfide + a reduced glutaredoxin  (z0)
   Genes: none (spontaneous)

217. GLUTATHIONE-45-REDUCT-45-NADPH-45-RXN-45-R2L
   NADPH + glutathione disulfide + H+ -> 2 glutathione + NADP+  (z0)
   Genes: NCU03339

218. THIOSULFATE-45--45-THIOL-45-SULFURTRANSFERASE-45-RXN-45-L2R
   2 glutathione + thiosulfate -> hydrogen sulfide + glutathione disulfide + H+ + sulfite  (z0)
   Genes: NCU06017

219. ACSERLY-45-RXN-45-L2R
   O-acetyl-L-serine + hydrogen sulfide -> acetate + L-cysteine + H+  (z0)
   Genes: NCU03788 or cys-17 or cys-12

220. GLUTCYSLIG-45-RXN-45-L2R
   ATP + L-cysteine + L-glutamate -> ADP + L-gamma-glutamylcysteine + H+ + phosphate  (z0)
   Genes: NCU01157

221. GLUTATHIONE-45-SYN-45-RXN-45-L2R
   ATP + glycine + L-gamma-glutamylcysteine -> ADP + glutathione + H+ + phosphate  (z0)
   Genes: NCU06191

222. RXN-45-2961-45-L2R
   S-hydroxymethylglutathione <-> formaldehyde + glutathione  (z0)
   Genes: none (spontaneous)

223. RXN2T-45-139-45-L2R
   glyoxylate + H+ <-> CO2 + formaldehyde  (z0)
   Genes: cfp or ilv-5

224. RXN-45-2881-45-L2R
   formaldehyde + 2 H+ + tetrahydrofolate -> 5,10-methylene-THF + H2O  (z0)
   Genes: none (spontaneous)

225. METHYLENETHFDEHYDROG-45-NADP-45-RXN-45-L2R
   5,10-methylene-THF + NADP+ <-> 5,10-methenyltetrahydrofolate + NADPH  (z0)
   Genes: NCU03877

226. RXN-45-6321-45-L2R
   5,10-methenyltetrahydrofolate + H2O -> 5-formyl-tetrahydrofolate + 3 H+  (z0)

227. 5-45-FORMYL-45-THF-45-CYCLO-45-LIGASE-45-RXN-45-R2L
   5,10-methenyltetrahydrofolate + ADP + phosphate <-> 5-formyl-tetrahydrofolate + ATP + 2 H+  (z0)
   Genes: NCU06353

228. METHENYLTHFCYCLOHYDRO-45-RXN-45-L2R
   5,10-methenyltetrahydrofolate + H2O <-> 10-formyl-tetrahydrofolate + H+  (z0)
   Genes: NCU00963 or NCU03877

229. FORMATETHFLIG-45-RXN-45-R2L
   10-formyl-tetrahydrofolate + ADP + phosphate <-> ATP + formate + 2 H+ + tetrahydrofolate  (z0)
   Genes: NCU03877

230. 1-46-2-46-1-46-2-45-RXN-45-L2R
   formate + NAD+ -> CO2 + NADH  (z0)
   Genes: fdh

231. GLYCINE-45-FORMIMINOTRANSFERASE-45-RXN-45-R2L
   N-formimino-glycine + 2 H+ + tetrahydrofolate -> 5-formiminotetrahydrofolate + glycine  (z0)

232. 4-46-3-46-1-46-4-45-RXN-45-L2R
   5-formiminotetrahydrofolate + H+ -> 5,10-methenyltetrahydrofolate + ammonia  (z0)

233. GLYRIBONUCSYN-45-RXN-45-L2R
   5-phospho-beta-D-ribosyl-amine + ATP + glycine -> 5-phospho-ribosyl-glycineamide + ADP + H+ + phosphate  (z0)
   Genes: NCU00177

234. GART-45-RXN-45-L2R
   10-formyl-tetrahydrofolate + 5-phospho-ribosyl-glycineamide -> 5'-phosphoribosyl-N-formylglycineamide + 3 H+ + tetrahydrofolate  (z0)
   Genes: ad-9

235. FGAMSYN-45-RXN-45-L2R
   5'-phosphoribosyl-N-formylglycineamide + ATP + L-glutamine + H2O -> 5-phosphoribosyl-N-formylglycineamidine + ADP + L-glutamate + H+ + phosphate  (z0)
   Genes: NCU08685

236. AIRS-45-RXN-45-L2R
   5-phosphoribosyl-N-formylglycineamidine + ATP -> 5-aminoimidazole ribonucleotide + ADP + H+ + phosphate  (z0)
   Genes: NCU00177

237. AIRCARBOXY-45-RXN-45-R2L
   5-aminoimidazole ribonucleotide + CO2 -> 5-amino-1-(5-phospho-D-ribosyl)imidazole-4-carboxylate + 2 H+  (z0)
   Genes: NCU03194

238. SAICARSYN-45-RXN-45-L2R
   ATP + L-aspartate + 5-amino-1-(5-phospho-D-ribosyl)imidazole-4-carboxylate -> ADP + 5'-phosphoribosyl-4-(N-succinocarboxamide)-5-aminoimidazole + H+ + phosphate  (z0)
   Genes: ad-3A

239. AICARSYN-45-RXN-45-L2R
   5'-phosphoribosyl-4-(N-succinocarboxamide)-5-aminoimidazole -> aminoimidazole carboxamide ribonucleotide + fumarate  (z0)
   Genes: ad-4

240. AICARTRANSFORM-45-RXN-45-L2R
   10-formyl-tetrahydrofolate + aminoimidazole carboxamide ribonucleotide -> phosphoribosyl-formamido-carboxamide + 2 H+ + tetrahydrofolate  (z0)
   Genes: ad-5

241. IMPCYCLOHYDROLASE-45-RXN-45-R2L
   phosphoribosyl-formamido-carboxamide -> inosine-5'-phosphate + H2O  (z0)
   Genes: ad-5

242. ADENYLOSUCCINATE-45-SYNTHASE-45-RXN-45-L2R
   GTP + inosine-5'-phosphate + L-aspartate -> adenylo-succinate + GDP + 2 H+ + phosphate  (z0)
   Genes: ad-8

243. AMPSYN-45-RXN-45-L2R
   adenylo-succinate -> AMP + fumarate  (z0)
   Genes: ad-4

244. IMP-45-DEHYDROG-45-RXN-45-L2R
   inosine-5'-phosphate + NAD+ + H2O -> NADH + H+ + xanthosine-5-phosphate  (z0)
   Genes: G2T-3 and NCU03117

245. GMP-45-SYN-45-GLUT-45-RXN-45-L2R
   ATP + L-glutamine + H2O + xanthosine-5-phosphate -> AMP + L-glutamate + GMP + diphosphate + 2 H+  (z0)
   Genes: gua-3

246. PHEAMINOTRANS-45-RXN-45-L2R
   L-glutamate + phenylpyruvate <-> 2-oxoglutarate + L-phenylalanine  (z0)
   Genes: NCU09116 or NCU03756

247. TRYPTOPHAN-45-AMINOTRANSFERASE-45-RXN-45-L2R
   2-oxoglutarate + L-tryptophan -> L-glutamate + indole-3-pyruvate  (z0)
   Genes: NCU03756

248. GLUTKIN-45-RXN-45-L2R
   ATP + L-glutamate -> ADP + L-glutamate-5-phosphate  (z0)
   Genes: pro-3 or pro-4

249. GLUTSEMIALDEHYDROG-45-RXN-45-R2L
   L-glutamate-5-phosphate + NADPH + H+ -> L-glutamate gamma-semialdehyde + NADP+ + phosphate  (z0)
   Genes: pro-3

250. SPONTPRO-45-RXN-45-L2R
   L-glutamate gamma-semialdehyde <-> (S)-1-pyrroline-5-carboxylate + H+ + H2O  (z0)
   Genes: none (spontaneous)

251. RXN2T-45-449-45-R2L
   (S)-1-pyrroline-5-carboxylate + NADH + 2 H+ <-> NAD+ + L-proline  (z0)
   Genes: pro-1

252. PROLINE-45--45-TRNA-45-LIGASE-45-RXN-45-L2R
   ATP + L-proline + tRNApro + H+ -> AMP + L-prolyl-tRNApro + diphosphate  (z0)
   Genes: NCU04449 or NCU09892

253. ProteinComposition
   0.79 L-alanyl-tRNAala + 0.56 L-arginyl-tRNAarg + 0.34 L-asparaginyl-tRNAasn + 0.51 L-aspartyl-tRNAasp + 0.1 L-cysteinyl-tRNAcys + 0.39 L-glutaminyl-tRNAgln + 0.59 L-glutamyl-tRNAGlu + 0.65 glycyl-tRNAgly + 0.22 L-histidyl-tRNAhis + 0.4 L-isoleucyl-tRNAile + 0.76 L-leucyl-tRNAleu + 0.46 L-lysyl-tRNAlys + 0.2 L-methionyl-tRNAmet + 0.31 L-phenylalanyl-tRNAphe + 0.59 L-prolyl-tRNApro + 0.75 L-seryl-tRNAser + 0.55 L-threonyl-tRNAthr + 0.12 L-tryptophanyl-tRNAtrp + 0.23 L-tyrosyl-tRNAtyr + 0.55 L-valyl-tRNAval -> 0.79 tRNAala + 0.56 tRNAarg + 0.34 tRNAasn + 0.51 tRNAasp + 0.1 tRNAcys + 0.39 tRNAgln + 0.59 tRNAGlu + 0.65 tRNAgly + 0.22 tRNAhis + 0.4 tRNAile + 0.76 tRNAleu + 0.46 tRNAlys + 0.2 tRNAmet + 0.31 tRNAphe + POLYPEPTIDE-bm + 0.59 tRNApro + 0.75 tRNAser + 0.55 tRNAthr + 0.12 tRNAtrp + 0.23 tRNAtyr + 0.55 tRNAval  (z0)

254. ALANINE-45--45-TRNA-45-LIGASE-45-RXN-45-L2R
   tRNAala + ATP + L-alanine + H+ -> AMP + L-alanyl-tRNAala + diphosphate  (z0)
   Genes: NCU02566

255. ARGININE-45--45-TRNA-45-LIGASE-45-RXN-45-L2R
   L-arginine + tRNAarg + ATP + H+ -> AMP + L-arginyl-tRNAarg + diphosphate  (z0)
   Genes: NCU08195

256. ASPARAGINE-45--45-TRNA-45-LIGASE-45-RXN-45-L2R
   L-asparagine + tRNAasn + ATP + H+ -> AMP + L-asparaginyl-tRNAasn + diphosphate  (z0)
   Genes: NCU06866 or NCU06457

257. ASPARTATE-45--45-TRNA-45-LIGASE-45-RXN-45-L2R
   tRNAasp + ATP + L-aspartate + H+ -> AMP + L-aspartyl-tRNAasp + diphosphate  (z0)
   Genes: NCU02585 or NCU00915 or NCU07082

258. CYSTEINE-45--45-TRNA-45-LIGASE-45-RXN-45-L2R
   ATP + L-cysteine + tRNAcys + H+ -> AMP + L-cysteinyl-tRNAcys + diphosphate  (z0)
   Genes: NCU05642

259. GLUTAMINE-45--45-TRNA-45-LIGASE-45-RXN-45-L2R
   ATP + L-glutamine + tRNAgln + H+ -> AMP + L-glutaminyl-tRNAgln + diphosphate  (z0)
   Genes: NCU07926

260. GLURS-45-RXN-45-L2R
   ATP + L-glutamate + tRNAGlu + H+ -> AMP + L-glutamyl-tRNAGlu + diphosphate  (z0)
   Genes: NCU08894 or NCU00466

261. GLYCINE-45--45-TRNA-45-LIGASE-45-RXN-45-L2R
   ATP + glycine + tRNAgly + H+ -> AMP + glycyl-tRNAgly + diphosphate  (z0)
   Genes: NCU00405

262. HISTIDINE-45--45-TRNA-45-LIGASE-45-RXN-45-L2R
   ATP + L-histidine + tRNAhis + H+ -> AMP + L-histidyl-tRNAhis + diphosphate  (z0)
   Genes: NCU06914

263. ISOLEUCINE-45--45-TRNA-45-LIGASE-45-RXN-45-L2R
   ATP + L-isoleucine + tRNAile + H+ -> AMP + L-isoleucyl-tRNAile + diphosphate  (z0)
   Genes: NCU03575 or NCU00920

264. LEUCINE-45--45-TRNA-45-LIGASE-45-RXN-45-L2R
   ATP + L-leucine + tRNAleu + H+ -> AMP + L-leucyl-tRNAleu + diphosphate  (z0)
   Genes: leu-6

265. LYSINE-45--45-TRNA-45-LIGASE-45-RXN-45-L2R
   ATP + L-lysine + tRNAlys + H+ -> AMP + L-lysyl-tRNAlys + diphosphate  (z0)
   Genes: NCU00931 or NCU04020

266. METHIONINE-45--45-TRNA-45-LIGASE-45-RXN-45-L2R
   ATP + L-methionine + tRNAmet + H+ -> AMP + L-methionyl-tRNAmet + diphosphate  (z0)
   Genes: NCU03759 or NCU07451

267. PHENYLALANINE-45--45-TRNA-45-LIGASE-45-RXN-45-L2R
   ATP + L-phenylalanine + tRNAphe + H+ -> AMP + L-phenylalanyl-tRNAphe + diphosphate  (z0)
   Genes: NCU01512 or (NCU05095 and NCU08888)

268. biomass
   48 ATP + 0.35 Carbohydrates-bm + 0.01 Deoxynucleotides-bm + FADH2 + 0.1116 Lipids-bm + 0.46 POLYPEPTIDE-bm + 0.06 Ribonucleotides-bm + 0.0084 Sterols-bm + 48 H2O -> 48 ADP + FAD + 48 phosphate  (z0)

269. SERINE-45--45-TRNA-45-LIGASE-45-RXN-45-L2R
   ATP + H+ + L-serine + tRNAser -> AMP + L-seryl-tRNAser + diphosphate  (z0)
   Genes: NCU01443 or NCU09594

270. THREONINE-45--45-TRNA-45-LIGASE-45-RXN-45-L2R
   ATP + H+ + L-threonine + tRNAthr -> AMP + L-threonyl-tRNAthr + diphosphate  (z0)
   Genes: NCU02380 or NCU03129

271. TRYPTOPHAN-45--45-TRNA-45-LIGASE-45-RXN-45-L2R
   ATP + H+ + L-tryptophan + tRNAtrp -> AMP + L-tryptophanyl-tRNAtrp + diphosphate  (z0)
   Genes: trp-5

272. TYROSINE-45--45-TRNA-45-LIGASE-45-RXN-45-L2R
   ATP + H+ + L-tyrosine + tRNAtyr -> AMP + L-tyrosyl-tRNAtyr + diphosphate  (z0)
   Genes: NCU07755 or cyt-18

273. VALINE-45--45-TRNA-45-LIGASE-45-RXN-45-L2R
   ATP + H+ + L-valine + tRNAval -> AMP + L-valyl-tRNAval + diphosphate  (z0)
   Genes: cyt-20

274. RXN2T-45-79-45-L2R
   L-arginine + L-asparagine + L-cysteine + L-glutamine + L-glutamate + glycine + L-histidine + L-isoleucine + L-alanine + L-aspartate + L-leucine + L-lysine + L-methionine + L-phenylalanine + L-proline + L-serine + L-threonine + L-tryptophan + L-tyrosine + L-valine <-> an oxidized ferredoxin  (z0)

275. PYRUFLAVREDUCT-45-RXN-45-L2R
   CoA + an oxidized ferredoxin + H+ + pyruvate -> acetyl-CoA + CO2 + a reduced ferredoxin  (z0)

276. N-45-ACETYLTRANSFER-45-RXN-45-L2R
   acetyl-CoA + L-glutamate -> N-acetyl-L-glutamate + CoA + H+  (z0)
   Genes: arg-14

277. ACETYLGLUTKIN-45-RXN-45-L2R
   N-acetyl-L-glutamate + ATP -> ADP + N-acetylglutamyl-phosphate  (z0)
   Genes: arg-6

278. N-45-ACETYLGLUTPREDUCT-45-RXN-45-R2L
   N-acetylglutamyl-phosphate + NADPH + H+ -> N-acetyl-L-glutamate 5-semialdehyde + NADP+ + phosphate  (z0)
   Genes: arg-6

279. ACETYLORNTRANSAM-45-RXN-45-R2L
   N-acetyl-L-glutamate 5-semialdehyde + L-glutamate -> 2-oxoglutarate + N-acetyl-L-ornithine  (z0)
   Genes: arg-5

280. BRANCHED-45-CHAINAMINOTRANSFERILEU-45-RXN-45-L2R
   2-oxoglutarate + L-isoleucine <-> 2-keto-3-methyl-valerate + L-glutamate  (z0)
   Genes: NCU04292

281. 2KETO-45-3METHYLVALERATE-45-RXN-45-L2R
   2-keto-3-methyl-valerate + CoA + NAD+ -> S-2-methyl-butyryl-CoA + CO2 + NADH  (z0)
   Genes: NCU03913 and NCU09864 and NCU02704 and NCU02407

282. 2-45-MEBUCOA-45-FAD-45-RXN-45-L2R
   S-2-methyl-butyryl-CoA + FAD + H+ -> tigloyl-CoA + FADH2  (z0)
   Genes: NCU06543

283. TIGLYLCOA-45-HYDROXY-45-RXN-45-L2R
   tigloyl-CoA + H2O -> 2-methyl-3-hydroxybutyryl-CoA  (z0)
   Genes: NCU06448

284. 1-46-1-46-1-46-178-45-RXN-45-L2R
   2-methyl-3-hydroxybutyryl-CoA + NAD+ -> 2-methylacetoacetyl-CoA + NADH + H+  (z0)
   Genes: NCU11196

285. METHYLACETOACETYLCOATHIOL-45-RXN-45-L2R
   2-methylacetoacetyl-CoA + CoA -> acetyl-CoA + propanoyl-CoA  (z0)
   Genes: NCU02571

286. HOMOSERINE-45-O-45-ACETYLTRANSFERASE-45-RXN-45-L2R
   acetyl-CoA + L-homoserine -> CoA + O-acetyl-L-homoserine  (z0)
   Genes: met-5

287. RXN-45-721-45-L2R
   O-acetyl-L-homoserine + L-cysteine -> acetate + L-cystathionine + H+  (z0)
   Genes: NCU05093 and met-7

288. CYSTATHIONINE-45-BETA-45-LYASE-45-RXN-45-L2R
   L-cystathionine + H2O -> ammonia + L-homocysteine + H+ + pyruvate  (z0)
   Genes: NCU07987

289. CYSTATHIONINE-45-BETA-45-SYNTHASE-45-RXN-45-L2R
   L-homocysteine + L-serine -> L-cystathionine + H2O  (z0)
   Genes: NCU08216

290. CYSTATHIONASE-45-RXN-45-L2R
   L-cystathionine + H2O -> L-cysteine + L-homoserine  (z0)

291. CYSTEINE-45-DIOXYGENASE-45-RXN-45-L2R
   L-cysteine + oxygen -> 3-sulfinoalanine + H+  (z0)
   Genes: NCU06625

292. 3-45-SULFINOALANINE-45-AMINOTRANSFERASE-45-RXN-45-L2R
   2-oxoglutarate + 3-sulfinoalanine -> 3-sulfinyl-pyruvate + L-glutamate  (z0)
   Genes: NCU07941 or NCU16553

293. 3-45-SULFINYL-45-PYRUVATE-45-SPON-45-RXN-45-L2R
   3-sulfinyl-pyruvate + H2O -> H+ + pyruvate + sulfite  (z0)
   Genes: none (spontaneous)

294. ACETOOHBUTSYN-45-RXN-45-L2R
   2-oxobutanoate + H+ + pyruvate -> 2-aceto-2-hydroxy-butanoate + CO2  (z0)
   Genes: ilv-4 and NCU07982

295. ACETOOHBUTREDUCTOISOM-45-RXN-45-L2R
   2-aceto-2-hydroxy-butanoate + NADPH + H+ -> 2,3-dihydroxy-3-methylvalerate + NADP+  (z0)
   Genes: ilv-2

296. DIHYDROXYMETVALDEHYDRAT-45-RXN-45-L2R
   2,3-dihydroxy-3-methylvalerate -> 2-keto-3-methyl-valerate + H2O  (z0)
   Genes: NCU04579

297. RXN-45-6902-45-L2R
   4-aminobutyrate + pyruvate <-> L-alanine + succinate semialdehyde  (z0)
   Genes: NCU08998 or NCU08998

298. RXN2T-45-451-45-L2R
   L-alanine + oxygen + H2O -> ammonia + hydrogen peroxide + H+ + pyruvate  (z0)
   Genes: lao or NCU01106

299. 2-46-6-46-1-46-58-45-RXN-45-L2R
   L-phenylalanine + pyruvate -> L-alanine + phenylpyruvate  (z0)
   Genes: NCU03756

300. ALARACECAT-45-RXN-45-L2R
   L-alanine <-> D-alanine  (z0)
   Genes: NCU03579

301. DALADALALIG-45-RXN-45-L2R
   ATP + 2 D-alanine <-> ADP + D-alanyl-D-alanine + H+ + phosphate  (z0)
   Genes: NCU05127

302. RXN2T-45-78-45-L2R
   L-arginine + L-asparagine + L-cysteine + L-glutamine + L-glutamate + glycine + L-histidine + L-isoleucine + L-alanine + L-aspartate + L-leucine + L-lysine + L-methionine + L-phenylalanine + L-proline + L-serine + L-threonine + L-tryptophan + L-tyrosine + L-valine <-> an oxidized cytochrome c  (z0)

303. ALANINE-45-AMINOTRANSFERASE-45-RXN-45-L2R
   2-oxoglutarate + L-alanine <-> L-glutamate + pyruvate  (z0)
   Genes: ala

304. ASPAMINOTRANS-45-RXN-45-L2R
   2-oxoglutarate + L-aspartate <-> L-glutamate + oxaloacetate  (z0)
   Genes: NCU07941 or NCU16553

305. TYRAMINOTRANS-45-RXN-45-R2L
   L-glutamate + 4-hydroxyphenylpyruvate -> 2-oxoglutarate + L-tyrosine  (z0)

306. TYROSINE-45-AMINOTRANSFERASE-45-RXN-45-L2R
   2-oxoglutarate + L-tyrosine -> L-glutamate + 4-hydroxyphenylpyruvate  (z0)
   Genes: NCU03756 or NCU09116

307. 2-45-AMINOADIPATE-45-AMINOTRANSFERASE-45-RXN-45-L2R
   2-oxoglutarate + 2-aminoadipate <-> 2-oxoadipate + L-glutamate  (z0)

308. 2-45-KETO-45-ADIPATE-45-DEHYDROG-45-RXN-45-L2R
   2-oxoadipate + CoA + NAD+ -> CO2 + glutaryl-CoA + NADH  (z0)

309. GLUTARYL-45-COA-45-DEHYDROG-45-RXN-45-L2R
   FAD + glutaryl-CoA + H+ -> FADH2 + glutaconyl-CoA  (z0)
   Genes: NCU02291

310. GLUTACONYL-45-COA-45-DECARBOXYLASE-45-RXN-45-L2R
   glutaconyl-CoA + H+ -> CO2 + crotonyl-CoA  (z0)
   Genes: NCU02291

311. 3-45-HYDROXBUTYRYL-45-COA-45-DEHYDRATASE-45-RXN-45-R2L
   crotonyl-CoA + H2O -> (R)-3-hydroxybutanoyl-CoA  (z0)
   Genes: fox-2 or NCU06448

312. R9-45-RXN-45-L2R
   (R)-3-hydroxybutanoyl-CoA -> crotonyl-CoA + H2O  (z0)
   Genes: NCU06448

313. RXN2T-45-456-45-R2L
   crotonyl-CoA + NADPH + H+ -> butanoyl-CoA + NADP+  (z0)
   Genes: NCU00655

314. RXN2T-45-196-45-L2R
   butanoyl-CoA + H2O -> 2-butanoate + CoA + H+  (z0)
   Genes: NCU00580

315. RXN2T-45-109-45-L2R
   butanoyl-CoA + oxygen -> crotonyl-CoA + hydrogen peroxide  (z0)

316. RXN2T-45-111-45-R2L
   CO2 + crotonyl-CoA + NADH -> glutaryl-CoA + NAD+  (z0)
   Genes: NCU02291

317. BHBDCLOS-45-RXN-45-R2L
   (R)-3-hydroxybutanoyl-CoA + NAD+ -> acetoacetyl-CoA + NADH + H+  (z0)
   Genes: NCU09553 or NCU04393 or fox-2 or NCU16336 or NCU08058

318. GLUTAMINESYN-45-RXN-45-L2R
   ammonia + ATP + L-glutamate -> ADP + L-glutamine + phosphate  (z0)
   Genes: NCU02479 and gln-1 and gln-2

319. L-45-GLN-45-FRUCT-45-6-45-P-45-AMINOTRANS-45-RXN-45-L2R
   D-fructose-6-phosphate + L-glutamine -> D-glucosamine-6-phosphate + L-glutamate  (z0)
   Genes: gfa1

320. GLUCOSAMINE-45-6-45-P-45-DEAMIN-45-RXN-45-L2R
   D-glucosamine-6-phosphate + H2O -> ammonia + D-fructose-6-phosphate + H+  (z0)
   Genes: NCU04727

321. 2TRANSKETO-45-RXN-45-L2R
   D-erythrose-4-phosphate + D-xylulose-5-phosphate <-> D-fructose-6-phosphate + D-glyceraldehyde-3-phosphate  (z0)
   Genes: NCU01328 or NCU01328

322. PGLUCISOM-45-RXN-45-L2R
   beta-D-glucose-6-phosphate <-> D-fructose-6-phosphate  (z0)
   Genes: gpi-1

323. MANNPISOM-45-RXN-45-L2R
   D-mannose 6-phosphate <-> D-fructose-6-phosphate  (z0)
   Genes: NCU07165 or NCU02322

324. 6PFRUCTPHOS-45-RXN-45-L2R
   ATP + D-fructose-6-phosphate -> ADP + fructose-1,6-bisphosphate + H+  (z0)
   Genes: emp-3 and emp-3

325. F16BDEPHOS-45-RXN-45-L2R
   fructose-1,6-bisphosphate + H2O -> D-fructose-6-phosphate + phosphate  (z0)
   Genes: fbp-1 and fbp-1

326. RXN-45-3443-45-L2R
   D-glyceraldehyde-3-phosphate + NAD+ + H2O -> 3-phospho-D-glycerate + NADH + 2 H+  (z0)
   Genes: NCU00378 or NCU03415 or NCU07053

327. PGLYCDEHYDROG-45-RXN-45-L2R
   3-phospho-D-glycerate + NAD+ -> 3-phospho-hydroxypyruvate + NADH + H+  (z0)
   Genes: NCU01439

328. PSERTRANSAM-45-RXN-45-R2L
   3-phospho-hydroxypyruvate + L-glutamate -> 2-oxoglutarate + 3-phospho-L-serine  (z0)
   Genes: ser-7

329. GABATRANSAM-45-RXN-45-L2R
   2-oxoglutarate + 4-aminobutyrate -> L-glutamate + succinate semialdehyde  (z0)
   Genes: NCU08998

330. GLUTDECARBOX-45-RXN-45-L2R
   L-glutamate + H+ -> 4-aminobutyrate + CO2  (z0)
   Genes: NCU06112 or NCU00678 or NCU06803

331. RXN-45-6102-45-L2R
   ATP + L-glutamate + tetrahydrofolate <-> ADP + tetrahydrofolate-L-glutamate + H+ + phosphate  (z0)
   Genes: NCU01337 or NCU00893 or met-6

332. HISTAMINOTRANS-45-RXN-45-L2R
   L-glutamate + imidazole acetol-phosphate -> 2-oxoglutarate + L-histidinol-phosphate  (z0)
   Genes: NCU06360

333. 1-46-5-46-1-46-8-45-RXN-45-R2L
   2-oxoglutarate + L-lysine + NADPH + 5 H+ -> NADP+ + saccharopine + H2O  (z0)
   Genes: NCU03748

334. 1-46-5-46-1-46-7-45-RXN-45-L2R
   NAD+ + saccharopine + H2O -> 2-oxoglutarate + L-lysine + NADH + 5 H+  (z0)
   Genes: NCU03118

335. L-45-LYSINE-45-AMINOTRANSFERASE-45-RXN-45-L2R
   2-oxoglutarate + L-lysine -> 2-aminoadipate-6-semialdehyde + L-glutamate + H+  (z0)

336. RXN-45-8173-45-L2R
   delta1-piperideine-6-carboxylate + H2O <-> 2-aminoadipate-6-semialdehyde  (z0)
   Genes: lys-3 (can also be spontaneous)

337. RXN2T-45-464-45-L2R
   2-aminoadipate-6-semialdehyde + NADP+ + H2O <-> 2-aminoadipate + NADPH + H+  (z0)
   Genes: lys-3

338. RXN2T-45-461-45-R2L
   2-aminoadipate + NADPH + H+ -> delta1-piperideine-6-carboxylate + NADP+ + 2 H2O  (z0)
   Genes: lys-3

339. RXN-45-8162-45-L2R
   delta1-piperideine-6-carboxylate + NAD+ + 2 H2O -> 2-aminoadipate + NADH + H+  (z0)
   Genes: lys-3

340. ALLYSINE-45-DEHYDROG-45-RXN-45-L2R
   2-aminoadipate-6-semialdehyde + NAD+ + H2O <-> 2-aminoadipate + NADH + H+  (z0)
   Genes: lys-3

341. RXN3O-45-127-45-R2L
   2-aminoadipate-6-semialdehyde + L-glutamate + NADPH + 6 H+ -> NADP+ + saccharopine + H2O  (z0)
   Genes: NCU03748

342. 1-46-5-46-1-46-9-45-RXN-45-L2R
   NAD+ + saccharopine + H2O -> 2-aminoadipate-6-semialdehyde + L-glutamate + NADH + 6 H+  (z0)

343. DIHYDROFOLATESYNTH-45-RXN-45-L2R
   7,8-dihydropteroate + ATP + L-glutamate -> ADP + 7,8-dihydrofolate + phosphate  (z0)
   Genes: NCU01337

344. GLUTRACE-45-RXN-45-L2R
   L-glutamate <-> D-glutamate  (z0)
   Genes: NCU07170

345. GLUTAMATE-45-DEHYDROGENASE-45-RXN-45-L2R
   L-glutamate + NAD+ + H2O -> 2-oxoglutarate + ammonia + NADH + 2 H+  (z0)
   Genes: gdh-1

346. GLUTAMATE-45-SYNTHASE-45-NADH-45-RXN-45-R2L
   2-oxoglutarate + L-glutamine + NADH + H+ -> 2 L-glutamate + NAD+  (z0)
   Genes: en(am)-2

347. GLUTAMATE-45-N-45-ACETYLTRANSFERASE-45-RXN-45-L2R
   L-glutamate + N-acetyl-L-ornithine -> N-acetyl-L-glutamate + L-ornithine  (z0)
   Genes: arg-4

348. ORNDECARBOX-45-RXN-45-L2R
   L-ornithine + H+ -> CO2 + putrescine  (z0)
   Genes: spe-1

349. AGMATIN-45-RXN-45-L2R
   agmatine + H2O <-> putrescine + urea  (z0)
   Genes: NCU11320 or NCU01348

350. SPERMIDINESYN-45-RXN-45-L2R
   putrescine + S-adenosyl-L-methioninamine -> S-methyl-5'-thioadenosine + H+ + spermidine  (z0)
   Genes: spe-3

351. 5-45-METHYLTHIOADENOSINE-45-PHOSPHORYLASE-45-RXN-45-L2R
   S-methyl-5'-thioadenosine + phosphate <-> adenine + 5-methylthioribose-1-phosphate  (z0)
   Genes: nic-7

352. ADENPRIBOSYLTRAN-45-RXN-45-R2L
   adenine + 5-phospho-alpha-D-ribose 1-diphosphate -> AMP + diphosphate  (z0)
   Genes: NCU02090

353. RXN2T-45-167-45-L2R
   adenosine + H2O <-> adenine + beta-D-ribopyranose  (z0)
   Genes: NCU03084

354. ADENPHOSPHOR-45-RXN-45-R2L
   adenine + alpha-D-ribose-1-phosphate -> adenosine + phosphate  (z0)

355. AMP-45-DEPHOSPHORYLATION-45-RXN-45-R2L
   adenosine + phosphate <-> AMP + H2O  (z0)
   Genes: NCU04743

356. ADENODEAMIN-45-RXN-45-L2R
   adenosine + H2O -> ammonia + inosine  (z0)
   Genes: NCU04642 or NCU04048 or NCU00438

357. RXN2T-45-161-45-L2R
   inosine + H2O <-> beta-D-ribopyranose + hypoxanthine  (z0)
   Genes: NCU03084

358. RXN2T-45-164-45-L2R
   guanosine + H2O <-> beta-D-ribopyranose + guanine  (z0)
   Genes: NCU03084

359. RXN0-45-5304-45-R2L
   beta-D-ribopyranose -> beta-D-ribofuranose  (z0)

360. RXN2T-45-165-45-L2R
   guanosine + H2O <-> beta-D-ribofuranose + guanine  (z0)
   Genes: NCU03084

361. RXN2T-45-506-45-L2R
   beta-D-ribofuranose <-> alpha-D-ribofuranose  (z0)

362. RXN2T-45-166-45-L2R
   guanosine + H2O <-> alpha-D-ribofuranose + guanine  (z0)
   Genes: NCU03084

363. RXN2T-45-274-45-L2R
   ATP + alpha-D-ribofuranose -> ADP + H+ + D-ribose-5-phosphate  (z0)
   Genes: NCU04339

364. PRPPSYN-45-RXN-45-L2R
   ATP + D-ribose-5-phosphate -> AMP + H+ + 5-phospho-alpha-D-ribose 1-diphosphate  (z0)
   Genes: NCU06970 or NCU01786 or rpd or NCU05254

365. ATPPHOSPHORIBOSYLTRANS-45-RXN-45-R2L
   ATP + H+ + 5-phospho-alpha-D-ribose 1-diphosphate -> phosphoribosyl-ATP + diphosphate  (z0)
   Genes: his-2

366. HISTPRATPHYD-45-RXN-45-L2R
   phosphoribosyl-ATP + H2O -> phosphoribosyl-AMP + diphosphate + 2 H+  (z0)
   Genes: his-3

367. HISTCYCLOHYD-45-RXN-45-L2R
   phosphoribosyl-AMP + H2O -> phosphoribosylformiminoAICAR-phosphate  (z0)
   Genes: his-3

368. PRIBFAICARPISOM-45-RXN-45-L2R
   phosphoribosylformiminoAICAR-phosphate + H+ -> phosphoribulosylformimino-AICAR-P  (z0)
   Genes: his-7

369. GLUTAMIDOTRANS-45-RXN-45-L2R
   L-glutamine + phosphoribulosylformimino-AICAR-P -> aminoimidazole carboxamide ribonucleotide + D-erythro-imidazole-glycerol-phosphate + L-glutamate + 2 H+  (z0)
   Genes: his-6

370. IMIDPHOSDEHYD-45-RXN-45-L2R
   D-erythro-imidazole-glycerol-phosphate -> imidazole acetol-phosphate + H2O  (z0)
   Genes: NCU01300

371. PRPPAMIDOTRANS-45-RXN-45-R2L
   L-glutamine + 5-phospho-alpha-D-ribose 1-diphosphate + H2O -> 5-phospho-beta-D-ribosyl-amine + L-glutamate + diphosphate  (z0)
   Genes: ad-7

372. PRTRANS-45-RXN-45-R2L
   anthranilate + 5-phospho-alpha-D-ribose 1-diphosphate -> N-(5'-phosphoribosyl)-anthranilate + diphosphate  (z0)
   Genes: trp-4

373. PRAISOM-45-RXN-45-L2R
   N-(5'-phosphoribosyl)-anthranilate -> 1-(o-carboxyphenylamino)-1'-deoxyribulose-5'-phosphate  (z0)
   Genes: (trp-2 and trp-1) or trp-1

374. IGPSYN-45-RXN-45-L2R
   1-(o-carboxyphenylamino)-1'-deoxyribulose-5'-phosphate + H+ -> CO2 + indole-3-glycerol-phosphate + H2O  (z0)
   Genes: (trp-2 and trp-1) or trp-1

375. RXN0-45-2381-45-L2R
   indole-3-glycerol-phosphate + L-serine -> D-glyceraldehyde-3-phosphate + L-tryptophan + H2O  (z0)
   Genes: trp-3

376. TRYPTOPHAN-45-23-45-DIOXYGENASE-45-RXN-45-L2R
   oxygen + 2 H+ + L-tryptophan -> N-formylkynurenine  (z0)
   Genes: NCU05752

377. ARYLFORMAMIDASE-45-RXN-45-L2R
   N-formylkynurenine + H2O -> formate + kynurenine + 3 H+  (z0)
   Genes: nic-4

378. KYNURENINE-45-3-45-MONOOXYGENASE-45-RXN-45-L2R
   kynurenine + NADPH + oxygen + H+ -> 3-hydroxy-L-kynurenine + NADP+ + H2O  (z0)
   Genes: NCU06924

379. 3-45-HYDROXY-45-KYNURENINASE-45-RXN-45-L2R
   3-hydroxy-L-kynurenine + H2O -> 3-hydroxyanthranilate + L-alanine + H+  (z0)
   Genes: NCU00463 or NCU09183

380. 1-46-13-46-11-46-6-45-RXN-45-L2R
   3-hydroxyanthranilate + oxygen -> aminocarboxymuconate semialdehyde + H+  (z0)
   Genes: NCU03282

381. RXN-45-5721-45-L2R
   aminocarboxymuconate semialdehyde -> quinolinate + H2O  (z0)
   Genes: none (spontaneous)

382. QUINOPRIBOTRANS-45-RXN-45-L2R
   2 H+ + 5-phospho-alpha-D-ribose 1-diphosphate + quinolinate -> CO2 + nicotinate mononucleotide + diphosphate  (z0)
   Genes: NCU02998 or NCU02998

383. NICONUCADENYLYLTRAN-45-RXN-45-L2R
   ATP + nicotinate mononucleotide + H+ -> nicotinate adenine dinucleotide + diphosphate  (z0)
   Genes: nic-5

384. NAD-45-SYNTH-45-GLN-45-RXN-45-L2R
   ATP + nicotinate adenine dinucleotide + L-glutamine + H2O -> AMP + L-glutamate + NAD+ + diphosphate + H+  (z0)
   Genes: NCU04648

385. AMINO-45-CARBOXYMUCONATE-45-SEMIALDEHYDE-45-RXN-45-L2R
   aminocarboxymuconate semialdehyde + H+ <-> 2-aminomuconate semialdehyde + CO2  (z0)
   Genes: NCU09844 or NCU06058 or NCU06417

386. KYNURENINASE-45-RXN-45-L2R
   kynurenine + H2O -> anthranilate + L-alanine + H+  (z0)
   Genes: NCU00463 or NCU09183

387. 2-46-6-46-1-46-28-45-RXN-45-L2R
   phenylpyruvate + L-tryptophan -> indole-3-pyruvate + L-phenylalanine  (z0)
   Genes: NCU03756

388. 4-46-1-46-1-46-74-45-RXN-45-L2R
   indole-3-pyruvate + H+ -> CO2 + indole acetaldehyde  (z0)
   Genes: ilv-5

389. RXN-45-10715-45-L2R
   indole acetaldehyde + NAD+ + H2O -> indole-3-acetate + NADH + 2 H+  (z0)
   Genes: NCU00378 or NCU03415 or NCU07053

390. HYPOXANPRIBOSYLTRAN-45-RXN-45-R2L
   hypoxanthine + 5-phospho-alpha-D-ribose 1-diphosphate -> inosine-5'-phosphate + diphosphate  (z0)
   Genes: NCU05542

391. RXN-45-7607-45-L2R
   inosine-5'-phosphate + H2O -> inosine + phosphate  (z0)
   Genes: NCU04743

392. INOSINEKIN-45-RXN-45-L2R
   ATP + inosine -> ADP + inosine-5'-phosphate + H+  (z0)

393. RXN2T-45-163-45-L2R
   inosine + H2O <-> alpha-D-ribofuranose + hypoxanthine  (z0)
   Genes: NCU03084

394. RXN-45-7682-45-L2R
   hypoxanthine + NAD+ + H2O -> NADH + H+ + xanthine  (z0)
   Genes: xdh-1

395. R127-45-RXN-45-L2R
   H2O + xanthine -> 4-ureido-5-imidazole carboxylate + H+  (z0)

396. R128-45-RXN-45-L2R
   4-ureido-5-imidazole carboxylate + H+ + H2O -> 4-amino-5-imidazole carboxylate + ammonia + CO2  (z0)

397. R62-45-RXN-45-L2R
   4-amino-5-imidazole carboxylate + H+ -> CO2 + 4-aminoimidazole  (z0)

398. R13-45-RXN-45-L2R
   4-aminoimidazole + H2O -> ammonia + 4-imidazolone + 2 H+  (z0)

399. R63-45-RXN-45-L2R
   4-imidazolone + H+ + H2O -> N-formimino-glycine  (z0)

400. RXN0-45-901-45-R2L
   NADH + H+ + urate <-> NAD+ + H2O + xanthine  (z0)
   Genes: xdh-1

401. RXN0-45-902-45-L2R
   hypoxanthine + H2O -> 2 H+ + xanthine  (z0)

402. INOPHOSPHOR-45-RXN-45-L2R
   inosine + phosphate -> hypoxanthine + alpha-D-ribose-1-phosphate  (z0)

403. RXN0-45-5199-45-R2L
   guanine + alpha-D-ribose-1-phosphate -> guanosine + phosphate  (z0)

404. GUANOSINEKIN-45-RXN-45-L2R
   ATP + guanosine -> ADP + GMP + H+  (z0)

405. GUANYL-45-KIN-45-RXN-45-L2R
   ATP + GMP <-> ADP + GDP  (z0)
   Genes: NCU07865 or NCU06300

406. RXN-45-7609-45-L2R
   GMP + H2O -> guanosine + phosphate  (z0)
   Genes: NCU04743

407. OROPRIBTRANS-45-RXN-45-R2L
   orotate + 5-phospho-alpha-D-ribose 1-diphosphate -> orotidine-5'-phosphate + diphosphate  (z0)
   Genes: NCU05290

408. OROTPDECARB-45-RXN-45-L2R
   orotidine-5'-phosphate + H+ -> CO2 + uridine-5'-phosphate  (z0)
   Genes: pyr-4